Glycerophospholipid metabolism in Treponema pallidum subsp. pallidum (strain Chicago)
Subsystem of Path2Models BMID000000142151, a genome-scale metabolic model of Treponema pallidum subsp. pallidum (strain Chicago). It holds 7 reactions and 6 genes.
The model assigns no subsystems; reactions are grouped by the KEGG pathway of their KEGG reaction, so a group may be only a fragment of its pathway. Arrows are two-way because the pipeline did not curate directions.

1. sn-Glycero-3-phosphoethanolamine glycerophosphohydrolase (MNXR2803_i), EC 3.1.4.2, 3.1.4.46
   H2O + sn-glycero-3-phosphoethanolamine zwitterion <=> H(+) + ethanolamine + sn-glycerol 3-phosphate(2-)  (intracellular)
   Genes: TPChic_0257
   KEGG R01470

2. sn-Glycerol-3-phosphate:NAD+ 2-oxidoreductase (MNXR2438_i), EC 1.1.1.261, 1.1.1.8, 1.1.1.94
   H(+) + NADH(2-) + glycerone phosphate <=> sn-glycerol 3-phosphate(2-) + NAD(+)  (intracellular)
   Genes: TPChic_1009
   KEGG R00842

3. sn-Glycerol-3-phosphate:NADP+ 2-oxidoreductase (MNXR2439_i), EC 1.1.1.261, 1.1.1.94
   H(+) + NADPH + glycerone phosphate <=> NADP(+) + sn-glycerol 3-phosphate(2-)  (intracellular)
   Genes: TPChic_1009
   KEGG R00844

4. sn-Glycero-3-phosphocholine glycerophosphohydrolase (MNXR2802_i), EC 3.1.4.2, 3.1.4.46
   H2O + L-alpha-glycerophosphocholine <=> H(+) + sn-glycerol 3-phosphate(2-) + choline  (intracellular)
   Genes: TPChic_0257
   KEGG R01030

5. CDP-diacylglycerol:sn-glycerol-3-phosphate 3-phosphatidyltransferase (MNXR1099_i), EC 2.7.8.5
   H(+) + CMP + 3-(3-sn-phosphatidyl)-sn-glycerol 1-phosphate <=> a CDP-diacylglycerol + sn-glycerol 3-phosphate(2-)  (intracellular)
   Genes: TPChic_0256 or TPChic_0730
   KEGG R01801

6. CTP:phosphatidate cytidyltransferase (MNXR5890_i), EC 2.7.7.41
   H(+) + diphosphate(3-) + a CDP-diacylglycerol <=> H(+) + a 1,2-diacylglycerol-3-phosphate + CTP(3-)  (intracellular)
   Genes: TPChic_0602
   KEGG R01799

7. acyl-CoA:1-acyl-sn-glycerol-3-phosphate 2-O-acyltransferase (MNXR7806_i), EC 2.3.1.51
   a 1,2-diacylglycerol-3-phosphate + CoA <=> 1-acyl-sn-glycerol 3-phosphate + acyl-CoA  (intracellular)
   Genes: TPChic_0361
   KEGG R02241